# Alanine, aspartate and glutamate metabolism - Pseudomonas aeruginosa YL84
KEGG pathway paeg00250
Organism: Pseudomonas aeruginosa YL84 (Prokaryotes > Bacteria > other Gammaproteobacteria > Pseudomonas)
Genes are placed on KEGG's reference pathway by orthology. The organism may not use every step.
Class: Metabolism > Amino acid metabolism

[Reactions]
  4-Aminobutanoate <=> Succinate semialdehyde. 4-Aminobutanoate + 2-Oxoglutarate <=> Succinate semialdehyde + L-Glutamate (R01648, EC 2.6.1.19). Catalysed by 5-aminovalerate/4-aminobutyrate aminotransferase: AI22_02575.
  Succinate semialdehyde => Succinate. Succinate semialdehyde + NAD+ + H2O <=> Succinate + NADH + H+ (R00713, EC 1.2.1.16). Catalysed by succinate-semialdehyde dehydrogenase / glutarate-semialdehyde dehydrogenase: gabD (AI22_02580).
  Succinate semialdehyde => Succinate. Succinate semialdehyde + NADP+ + H2O <=> Succinate + NADPH + H+ (R00714, EC 1.2.1.16, 1.2.1.79). Catalysed by succinate-semialdehyde dehydrogenase / glutarate-semialdehyde dehydrogenase: gabD.
  L-Glutamate <=> Ammonia + 2-Oxoglutarate. L-Glutamate + NAD+ + H2O <=> 2-Oxoglutarate + Ammonia + NADH + H+ (R00243, EC 1.4.1.2). Catalysed by glutamate dehydrogenase: AI22_23820.
  L-Glutamate <=> Ammonia + 2-Oxoglutarate. L-Glutamate + NADP+ + H2O <=> 2-Oxoglutarate + Ammonia + NADPH + H+ (R00248, EC 1.4.1.13, 1.4.1.4). Catalysed by glutamate dehydrogenase (NADP+): AI22_09175; glutamate synthase (NADPH) large chain: gltB (AI22_06695); glutamate synthase (NADPH) small chain: AI22_06700.
  L-Glutamine + 2-Oxoglutarate => L-Glutamate. 2 L-Glutamate + NADP+ <=> L-Glutamine + 2-Oxoglutarate + NADPH + H+ (R00114, EC 1.4.1.13). Catalysed by glutamate synthase (NADPH) large chain: gltB; glutamate synthase (NADPH) small chain: AI22_06700.
  L-Glutamate => L-Glutamine. ATP + L-Glutamate + Ammonia <=> ADP + Orthophosphate + L-Glutamine (R00253, EC 6.3.1.2). Catalysed by glutamine synthetase: glnA (AI22_06290), AI22_15795, AI22_02410, AI22_02420, AI22_25320, AI22_04180, AI22_04255, AI22_18295.
  L-Glutamine => Ammonia + L-Glutamate. L-Glutamine + H2O <=> L-Glutamate + Ammonia (R00256, EC 3.5.1.2, 3.5.1.38, 6.3.5.5). Catalysed by glutaminase: AI22_16155; carbamoyl-phosphate synthase large subunit: carB (AI22_08140); carbamoyl-phosphate synthase small subunit: AI22_08130; glutamin-(asparagin-)ase: AI22_15380.
  L-Glutamine => Carbamoyl phosphate. 2 ATP + L-Glutamine + HCO3- + H2O <=> 2 ADP + Orthophosphate + L-Glutamate + Carbamoyl phosphate (R00575, EC 6.3.5.5). Catalysed by carbamoyl-phosphate synthase large subunit: carB; carbamoyl-phosphate synthase small subunit: AI22_08130.
  2-Oxoglutaramate => 2-Oxoglutarate. 2-Oxoglutaramate + H2O <=> 2-Oxoglutarate + Ammonia (R00269, EC 3.5.1.3). Catalysed by omega-amidase: AI22_27525.
  L-Glutamine => D-Glucosamine 6-phosphate. L-Glutamine + D-Fructose 6-phosphate <=> L-Glutamate + D-Glucosamine 6-phosphate (R00768, EC 2.6.1.16). Catalysed by glutamine---fructose-6-phosphate transaminase (isomerizing): AI22_27300, AI22_04010.
  L-Glutamine => 5-Phosphoribosylamine. 5-Phosphoribosylamine + Diphosphate + L-Glutamate <=> L-Glutamine + 5-Phospho-alpha-D-ribose 1-diphosphate + H2O (R01072, EC 2.4.2.14). Catalysed by amidophosphoribosyltransferase: AI22_24040.
  (S)-1-Pyrroline-5-carboxylate <=> L-Glutamate. (S)-1-Pyrroline-5-carboxylate + NAD+ + 2 H2O <=> L-Glutamate + NADH + H+ (R00707, EC 1.2.1.88). Catalysed by RHH-type transcriptional regulator, proline utilization regulon repressor / proline dehydrogenase / delta 1-pyrroline-5-carboxylate dehydrogenase: AI22_11410.
  (S)-1-Pyrroline-5-carboxylate <=> L-Glutamate. (S)-1-Pyrroline-5-carboxylate + NADP+ + 2 H2O <=> L-Glutamate + NADPH + H+ (R00708, EC 1.2.1.88). Catalysed by RHH-type transcriptional regulator, proline utilization regulon repressor / proline dehydrogenase / delta 1-pyrroline-5-carboxylate dehydrogenase: AI22_11410.
  L-Alanine <=> Pyruvate. L-Alanine + 2-Oxoglutarate <=> Pyruvate + L-Glutamate (R00258, EC 2.6.1.2). Catalysed by alanine-synthesizing transaminase: AI22_22595.
  2-Oxosuccinamate => Oxaloacetate. 2-Oxosuccinamate + H2O <=> Oxaloacetate + Ammonia (R00348, EC 3.5.1.3). Catalysed by omega-amidase: AI22_27525.
  L-Aspartate <=> Oxaloacetate. L-Aspartate + 2-Oxoglutarate <=> Oxaloacetate + L-Glutamate (R00355, EC 2.6.1.1). Catalysed by aspartate aminotransferase: AI22_11850.
  L-Aspartate => Oxaloacetate. L-Aspartate + H2O + Oxygen <=> Oxaloacetate + Ammonia + Hydrogen peroxide (R00357, EC 1.4.3.16). Catalysed by L-aspartate oxidase: AI22_11305.
  L-Asparagine => L-Aspartate. L-Asparagine + H2O <=> L-Aspartate + Ammonia (R00485, EC 3.5.1.1, 3.5.1.38). Catalysed by L-asparaginase: AI22_19500; glutamin-(asparagin-)ase: AI22_15380.
  L-Aspartate => Fumarate. L-Aspartate <=> Fumarate + Ammonia (R00490, EC 4.3.1.1). Catalysed by aspartate ammonia-lyase: aspA (AI22_04660).
  L-Aspartate <=> L-Asparagine. ATP + L-Aspartate + L-Glutamine + H2O <=> AMP + Diphosphate + L-Asparagine + L-Glutamate (R00578, EC 6.3.5.4). Catalysed by asparagine synthase (glutamine-hydrolysing): AI22_06900, AI22_03625, AI22_25880, AI22_18510.
  L-Aspartate => N6-(1,2-Dicarboxyethyl)-AMP. GTP + IMP + L-Aspartate <=> GDP + Orthophosphate + N6-(1,2-Dicarboxyethyl)-AMP (R01135, EC 6.3.4.4). Catalysed by adenylosuccinate synthase: AI22_07195.
  N6-(1,2-Dicarboxyethyl)-AMP => Fumarate. N6-(1,2-Dicarboxyethyl)-AMP <=> Fumarate + AMP (R01083, EC 4.3.2.2). Catalysed by adenylosuccinate lyase: AI22_26060, AI22_26065, AI22_21450.
  L-Aspartate => N-Carbamoyl-L-aspartate. Carbamoyl phosphate + L-Aspartate <=> Orthophosphate + N-Carbamoyl-L-aspartate (R01397, EC 2.1.3.2). Catalysed by aspartate carbamoyltransferase catalytic subunit: pyrB (AI22_01860).
  L-Aspartate => N-(L-Arginino)succinate. ATP + L-Citrulline + L-Aspartate <=> AMP + Diphosphate + N-(L-Arginino)succinate (R01954, EC 6.3.4.5). Catalysed by argininosuccinate synthase: AI22_26110.
  N-(L-Arginino)succinate => Fumarate. N-(L-Arginino)succinate <=> Fumarate + L-Arginine (R01086, EC 4.3.2.1). Catalysed by argininosuccinate lyase: AI22_05525.
